Psychrobacter_cryohalolentis_S24_bc20__testmultiplegenomes.RAST.fbamodel (TheMEMOLab/SalmonMicrobialGenomeAtlas_SMGA): Amino sugar and nucleotide sugar metabolism
Organism: Psychrobacter cryohalolentis
6 reactions and 5 genes.
The model file names no subsystems; reactions are grouped by the subsystem or pathway that their identifiers have in BiGG, VMH, KEGG or MetaCyc, so a group may be only a fragment of its pathway.

1. UDP-N-acetylmuramate:NADP+ oxidoreductase, EC 1.1.1.158, 1.3.1.98
   NADP + UDP-MurNAc <=> NADPH + H+ + UDP-N-acetylglucosamine enolpyruvate  (cytosol_0)
   Genes: Psychrobacter_cryohalolentis_S24_bc20__testmultiplegenomes.RAST.CDS.1597

2. chitobiose N acetylglucosaminohydrolase, EC 3.2.1.52
   H2O + Chitobiose => 2 N-Acetyl-D-glucosamine  (cytosol_0)
   Genes: Psychrobacter_cryohalolentis_S24_bc20__testmultiplegenomes.RAST.CDS.341

3. Acetyl-CoA:D-glucosamine-1-phosphate N-acetyltransferase, EC 2.3.1.157
   Acetyl-CoA + D-Glucosamine1-phosphate => CoA + H+ + N-Acetyl-D-glucosamine1-phosphate  (cytosol_0)
   Genes: Psychrobacter_cryohalolentis_S24_bc20__testmultiplegenomes.RAST.CDS.2576 and Psychrobacter_cryohalolentis_S24_bc20__testmultiplegenomes.RAST.CDS.2576

4. UTP:N-acetyl-alpha-D-glucosamine-1-phosphate uridylyltransferase, EC 2.7.7.23
   UTP + N-Acetyl-D-glucosamine1-phosphate => PPi + UDP-N-acetylglucosamine  (cytosol_0)
   Genes: Psychrobacter_cryohalolentis_S24_bc20__testmultiplegenomes.RAST.CDS.2576 and Psychrobacter_cryohalolentis_S24_bc20__testmultiplegenomes.RAST.CDS.2576

5. Phosphoenolpyruvate UDP N acetyl D glucosamine 1 carboxyvinyl transferase, EC 2.5.1.7
   UDP-N-acetylglucosamine + Phosphoenolpyruvate => Phosphate + UDP-N-acetylglucosamine enolpyruvate  (cytosol_0)
   Genes: Psychrobacter_cryohalolentis_S24_bc20__testmultiplegenomes.RAST.CDS.2375

6. D-Glucosamine 1-phosphate 1,6-phosphomutase, EC 5.4.2.10
   D-Glucosamine1-phosphate <=> D-Glucosamine phosphate  (cytosol_0)
   Genes: Psychrobacter_cryohalolentis_S24_bc20__testmultiplegenomes.RAST.CDS.1123

Genes: Psychrobacter_cryohalolentis_S24_bc20__testmultiplegenomes.RAST.CDS.1597, Psychrobacter_cryohalolentis_S24_bc20__testmultiplegenomes.RAST.CDS.2375, Psychrobacter_cryohalolentis_S24_bc20__testmultiplegenomes.RAST.CDS.341, Psychrobacter_cryohalolentis_S24_bc20__testmultiplegenomes.RAST.CDS.2576, Psychrobacter_cryohalolentis_S24_bc20__testmultiplegenomes.RAST.CDS.1123